Fatty acid synthesis in Sphingomonas paucimobilis HER1398 (part 1 of 2)
Subsystem of AGORA 1.03 Sphingomonas paucimobilis HER1398, a genome-scale metabolic model of Sphingomonas paucimobilis HER1398. It holds 138 reactions and 27 genes.

- (R)-3-hydroxy-cis-dodec-5-enoyl-[acyl-carrier protein] -> H2O + trans-3-cis-5-dodecenoyl-[acyl-carrier protein] in the cytosol. 3-hydroxyacyl-[acyl-carrier-protein] dehydratase (n-C12:1) (EC 4.2.1.61), no gene assigned.
- H+ + NADH + trans-3-cis-5-dodecenoyl-[acyl-carrier protein] -> cis-dodec-5-enoyl-[acyl-carrier protein] (n-C12:1) + NAD+ in the cytosol. enoyl-[acyl-carrier-protein] reductase (NADH) (n-C12:1) (EC 1.3.1.9), no gene assigned.
- cis-dodec-5-enoyl-[acyl-carrier protein] (n-C12:1) + H+ + Malonyl-[acyl-carrier protein] -> 3-oxo-cis-myristol-7-eoyl-[acyl-carrier protein] + acyl carrier protein + CO2 in the cytosol. 3-oxoacyl-[acyl-carrier-protein] synthase (n-C14:1) (EC 2.3.1.41), no gene assigned.
- acyl carrier protein + ATP + laurate -> AMP + Dodecanoyl-ACP (n-C12:0ACP) + Diphosphate in the cytosol. acyl-[acyl-carrier-protein] synthetase  (n-C12:0) (EC 6.2.1.), no gene assigned.
- Dodecanoyl-ACP (n-C12:0ACP) + H+ + Malonyl-[acyl-carrier protein] -> 3-Oxotetradecanoyl-[acyl-carrier protein] + acyl carrier protein + CO2 in the cytosol. 3-oxoacyl-[acyl-carrier-protein] synthase (n-C14:0) (EC 2.3.1.86), encoded by ((g.210585.CDS.3054 or g.210585.CDS.3677 or g.210585.CDS.3524) and (g.210585.CDS.1418 or g.210585.CDS.615 or g.210585.CDS.483 or g.210585.CDS.4285)) or g.210585.CDS.3869.
- 3-Oxotetradecanoyl-[acyl-carrier protein] + H+ + NADPH <-> (R)-3-Hydroxytetradecanoyl-[acyl-carrier protein] + NADP+ in the cytosol. 3-oxoacyl-[acyl-carrier-protein] reductase (n-C14:0) (EC 1.1.1.100, 2.3.1.-, 2.3.1.85), encoded by g.210585.CDS.306 or g.210585.CDS.3350 or g.210585.CDS.1110 or g.210585.CDS.3655 or g.210585.CDS.3167 or g.210585.CDS.4011 or g.210585.CDS.446.
- (R)-3-Hydroxytetradecanoyl-[acyl-carrier protein] -> H2O + trans-Tetradec-2-enoyl-[acyl-carrier protein] in the cytosol. 3-hydroxyacyl-[acyl-carrier-protein] dehydratase (n-C14:0) (EC 2.3.1.-, 2.3.1.85, 2.3.1.86), encoded by g.210585.CDS.3564 or g.210585.CDS.3510.
- acyl carrier protein + CO2 + H2O + Myristoyl-ACP (n-C14:0ACP) + 2 NADP+ -> Dodecanoyl-ACP (n-C12:0ACP) + 3 H+ + Malonyl-[acyl-carrier protein] + 2 NADPH in the cytosol. Fatty-acyl-ACP synthase (n-C14:0ACP), reversed, encoded by unknown gene.
- H+ + Malonyl-[acyl-carrier protein] + Octanoyl-ACP (n-C8:0ACP) -> 3-Oxodecanoyl-[acyl-carrier protein] + acyl carrier protein + CO2 in the cytosol. 3-oxoacyl-[acyl-carrier-protein] synthase (n-C10:0) (EC 2.3.1.86), encoded by ((g.210585.CDS.483 or g.210585.CDS.4285 or g.210585.CDS.615 or g.210585.CDS.1418) and (g.210585.CDS.3677 or g.210585.CDS.3524 or g.210585.CDS.3054)) or g.210585.CDS.3869.
- 3-Oxodecanoyl-[acyl-carrier protein] + H+ + NADPH <-> (R)-3-Hydroxydecanoyl-[acyl-carrier protein] + NADP+ in the cytosol. 3-oxoacyl-[acyl-carrier-protein] reductase (n-C10:0) (EC 1.1.1.100, 2.3.1.-, 2.3.1.85), encoded by g.210585.CDS.3350 or g.210585.CDS.306 or g.210585.CDS.1110 or g.210585.CDS.3655 or g.210585.CDS.3167 or g.210585.CDS.4011 or g.210585.CDS.446.
- (R)-3-Hydroxydecanoyl-[acyl-carrier protein] -> H2O + trans-Dec-2-enoyl-[acyl-carrier protein] in the cytosol. 3-hydroxyacyl-[acyl-carrier-protein] dehydratase (n-C10:0) (EC 2.3.1.-, 2.3.1.85, 2.3.1.86), encoded by g.210585.CDS.3564 or g.210585.CDS.3510.
- 10-methyl-undecanoyl-ACP + H+ + Malonyl-[acyl-carrier protein] -> 12-methyl-3-oxo-tridecanoyl-ACP + acyl carrier protein + CO2 in the cytosol. 10-methyl-undecanoyl-ACPmalonyl-[acyl-carrier-protein] C-acyltransferase (decarboxylating), encoded by (g.210585.CDS.483 or g.210585.CDS.4285 or g.210585.CDS.615 or g.210585.CDS.1418) and (g.210585.CDS.3054 or g.210585.CDS.3524 or g.210585.CDS.3677).
- 12-methyl-3-oxo-tridecanoyl-ACP + H+ + NADPH <-> 12-methyl-3-hydroxy-tridecanoyl-ACP + NADP+ in the cytosol. 12-methyl-3-oxo-tridecanoyl-ACPNADP+ oxidoreductase, encoded by g.210585.CDS.3655 or g.210585.CDS.1110 or g.210585.CDS.306 or g.210585.CDS.3350 or g.210585.CDS.446 or g.210585.CDS.4011 or g.210585.CDS.3167.
- 12-methyl-3-hydroxy-tridecanoyl-ACP -> 12-methyl-trans-tridec-2-enoyl-ACP + H2O in the cytosol. 12-methyl-3-hydroxy-tridecanoyl-ACP hydro-lyase, encoded by g.210585.CDS.3510 or g.210585.CDS.3564.
- 10-methyl-dodecanoyl-ACP + H+ + Malonyl-[acyl-carrier protein] -> 12-methyl-3-oxo-tetra-decanoyl-ACP + acyl carrier protein + CO2 in the cytosol. 10-methyl-dodecanoyl-ACPmalonyl-[acyl-carrier-protein] C-acyltransferase (decarboxylating), encoded by (g.210585.CDS.3677 or g.210585.CDS.3524 or g.210585.CDS.3054) and (g.210585.CDS.1418 or g.210585.CDS.615 or g.210585.CDS.4285 or g.210585.CDS.483).
- 12-methyl-3-oxo-tetra-decanoyl-ACP + H+ + NADPH <-> 12-methyl-3-hydroxy-tetra-decanoyl-ACP + NADP+ in the cytosol. 12-methyl-3-oxo-tetra-decanoyl-ACPNADP+ oxidoreductase, encoded by g.210585.CDS.3655 or g.210585.CDS.1110 or g.210585.CDS.306 or g.210585.CDS.3350 or g.210585.CDS.446 or g.210585.CDS.4011 or g.210585.CDS.3167.
- 12-methyl-3-hydroxy-tetra-decanoyl-ACP -> 12-methyl-trans-tetra-dec-2-enoyl-ACP + H2O in the cytosol. 12-methyl-3-hydroxy-tetra-decanoyl-ACP hydro-lyase, encoded by g.210585.CDS.3510 or g.210585.CDS.3564.
- 12-methyl-trans-tetra-dec-2-enoyl-ACP + H+ + NADH -> 12-methyl-tetra-decanoyl-ACP + NAD+ in the cytosol. 12-methyl-trans-tetra-dec-2-enoyl-ACPNAD+ oxidoreductase (A-specific), encoded by unknown gene.
- 12-methyl-tetra-decanoyl-ACP + H+ + Malonyl-[acyl-carrier protein] -> 14-methyl-3-oxo-hexa-decanoyl-ACP + acyl carrier protein + CO2 in the cytosol. 12-methyl-tetra-decanoyl-ACPmalonyl-[acyl-carrier-protein] C-acyltransferase (decarboxylating), encoded by (g.210585.CDS.3054 or g.210585.CDS.3524 or g.210585.CDS.3677) and (g.210585.CDS.615 or g.210585.CDS.1418 or g.210585.CDS.483 or g.210585.CDS.4285).
- 14-methyl-3-oxo-hexa-decanoyl-ACP + H+ + NADPH <-> 14-methyl-3-hydroxy-hexa-decanoyl-ACP + NADP+ in the cytosol. 14-methyl-3-oxo-hexa-decanoyl-ACPNADP+ oxidoreductase, encoded by g.210585.CDS.3655 or g.210585.CDS.1110 or g.210585.CDS.3350 or g.210585.CDS.306 or g.210585.CDS.446 or g.210585.CDS.4011 or g.210585.CDS.3167.
- 14-methyl-3-hydroxy-hexa-decanoyl-ACP -> 14-methyl-trans-hexa-dec-2-enoyl-ACP + H2O in the cytosol. 14-methyl-3-hydroxy-hexa-decanoyl-ACP hydro-lyase, encoded by g.210585.CDS.3564 or g.210585.CDS.3510.
- 14-methyl-trans-hexa-dec-2-enoyl-ACP + H+ + NADPH -> 14-methyl-hexa-decanoyl-ACP + NADP+ in the cytosol. 14mtpalm2eACP[c][e]:nad[c]P+ oxidoreductase (A-specific), encoded by unknown gene.
- 11-methyl-dodecanoyl-ACP + H+ + Malonyl-[acyl-carrier protein] -> 13-methyl-3-oxo-tetra-decanoyl-ACP + acyl carrier protein + CO2 in the cytosol. 11-methyl-dodecanoyl-ACPmalonyl-[acyl-carrier-protein] C-acyltransferase (decarboxylating), encoded by (g.210585.CDS.615 or g.210585.CDS.1418 or g.210585.CDS.4285 or g.210585.CDS.483) and (g.210585.CDS.3524 or g.210585.CDS.3677 or g.210585.CDS.3054).
- 13-methyl-3-oxo-tetra-decanoyl-ACP + H+ + NADPH <-> 13-methyl-3-hydroxy-tetra-decanoyl-ACP + NADP+ in the cytosol. 13-methyl-3-oxo-tetra-decanoyl-ACPNADP+ oxidoreductase, encoded by g.210585.CDS.446 or g.210585.CDS.3167 or g.210585.CDS.4011 or g.210585.CDS.1110 or g.210585.CDS.3655 or g.210585.CDS.306 or g.210585.CDS.3350.
- 13-methyl-3-hydroxy-tetra-decanoyl-ACP -> 13-methyl-trans-tetra-dec-2-enoyl-ACP + H2O in the cytosol. 13-methyl-3-hydroxy-tetra-decanoyl-ACP hydro-lyase, encoded by g.210585.CDS.3564 or g.210585.CDS.3510.
- 13-methyl-trans-tetra-dec-2-enoyl-ACP + H+ + NADH -> 13-methyl-tetra-decanoyl-ACP + NAD+ in the cytosol. 13-methyl-trans-tetra-dec-2-enoyl-ACPNAD+ oxidoreductase (A-specific), encoded by unknown gene.
- 13-methyl-tetra-decanoyl-ACP + H+ + Malonyl-[acyl-carrier protein] -> 15-methyl-3-oxo-hexa-decanoyl-ACP + acyl carrier protein + CO2 in the cytosol. 13-methyl-tetra-decanoyl-ACPmalonyl-[acyl-carrier-protein] C-acyltransferase (decarboxylating), encoded by (g.210585.CDS.3677 or g.210585.CDS.3524 or g.210585.CDS.3054) and (g.210585.CDS.615 or g.210585.CDS.1418 or g.210585.CDS.483 or g.210585.CDS.4285).
- 15-methyl-3-oxo-hexa-decanoyl-ACP + H+ + NADPH <-> 15-methyl-3-hydroxy-hexa-decanoyl-ACP + NADP+ in the cytosol. 15-methyl-3-oxo-hexa-decanoyl-ACPNADP+ oxidoreductase, encoded by g.210585.CDS.446 or g.210585.CDS.3167 or g.210585.CDS.4011 or g.210585.CDS.1110 or g.210585.CDS.3655 or g.210585.CDS.306 or g.210585.CDS.3350.
- 15-methyl-3-hydroxy-hexa-decanoyl-ACP -> 15-methyl-trans-hexa-dec-2-enoyl-ACP + H2O in the cytosol. 15-methyl-3-hydroxy-hexa-decanoyl-ACP hydro-lyase, encoded by g.210585.CDS.3510 or g.210585.CDS.3564.
- 15-methyl-trans-hexa-dec-2-enoyl-ACP + H+ + NADH -> 15-methyl-hexa-decanoyl-ACP + NAD+ in the cytosol. 15-methyl-trans-hexa-dec-2-enoyl-ACPNAD+ oxidoreductase (A-specific), encoded by unknown gene.
- Decanoyl-ACP (n-C10:0ACP) + H+ + Malonyl-[acyl-carrier protein] -> 3-Oxododecanoyl-[acyl-carrier protein] + acyl carrier protein + CO2 in the cytosol. 3-oxoacyl-[acyl-carrier-protein] synthase (n-C12:0) (EC 2.3.1.86), encoded by ((g.210585.CDS.615 or g.210585.CDS.1418 or g.210585.CDS.4285 or g.210585.CDS.483) and (g.210585.CDS.3524 or g.210585.CDS.3677 or g.210585.CDS.3054)) or g.210585.CDS.3869.
- 3-Oxododecanoyl-[acyl-carrier protein] + H+ + NADPH <-> (R)-3-Hydroxydodecanoyl-[acyl-carrier protein] + NADP+ in the cytosol. 3-oxoacyl-[acyl-carrier-protein] reductase (n-C12:0) (EC 1.1.1.100, 2.3.1.-, 2.3.1.85), encoded by g.210585.CDS.3655 or g.210585.CDS.1110 or g.210585.CDS.3350 or g.210585.CDS.306 or g.210585.CDS.446 or g.210585.CDS.4011 or g.210585.CDS.3167.
- (R)-3-Hydroxydodecanoyl-[acyl-carrier protein] -> H2O + trans-Dodec-2-enoyl-[acyl-carrier protein] in the cytosol. 3-hydroxyacyl-[acyl-carrier-protein] dehydratase (n-C12:0) (EC 2.3.1.-, 2.3.1.85, 2.3.1.86), encoded by g.210585.CDS.3564 or g.210585.CDS.3510.
- cis-dec-3-enoyl-[acyl-carrier protein] (n-C10:1) + H+ + Malonyl-[acyl-carrier protein] -> 3-oxo-cis-dodec-5-enoyl-[acyl-carrier protein] + acyl carrier protein + CO2 in the cytosol. 3-oxoacyl-[acyl-carrier-protein] synthase (n-C12:1) (EC 2.3.1.41), no gene assigned.
- 12-methyl-tridecanoyl-ACP + H+ + Malonyl-[acyl-carrier protein] -> 14-methyl-3-oxo-pentadecanoyl-ACP + acyl carrier protein + CO2 in the cytosol. 12-methyl-tridecanoyl-ACPmalonyl-[acyl-carrier-protein] C-acyltransferase (decarboxylating), encoded by (g.210585.CDS.4285 or g.210585.CDS.483 or g.210585.CDS.1418 or g.210585.CDS.615) and (g.210585.CDS.3054 or g.210585.CDS.3524 or g.210585.CDS.3677).
- 14-methyl-3-oxo-pentadecanoyl-ACP + H+ + NADPH <-> 14-methyl-3-hydroxy-pentadecanoyl-ACP + NADP+ in the cytosol. 14-methyl-3-oxo-pentadecanoyl-ACPNADP+ oxidoreductase, encoded by g.210585.CDS.4011 or g.210585.CDS.3167 or g.210585.CDS.446 or g.210585.CDS.306 or g.210585.CDS.3350 or g.210585.CDS.3655 or g.210585.CDS.1110.
- 14-methyl-3-hydroxy-pentadecanoyl-ACP -> 14-methyl-trans-pentadec-2-enoyl-ACP + H2O in the cytosol. 14-methyl-3-hydroxy-pentadecanoyl-ACP hydro-lyase, encoded by g.210585.CDS.3564 or g.210585.CDS.3510.
- H+ + Malonyl-[acyl-carrier protein] + Myristoyl-ACP (n-C14:0ACP) -> 3-Oxohexadecanoyl-[acyl-carrier protein] + acyl carrier protein + CO2 in the cytosol. 3-oxoacyl-[acyl-carrier-protein] synthase (n-C16:0) (EC 2.3.1.86), encoded by ((g.210585.CDS.1418 or g.210585.CDS.615 or g.210585.CDS.4285 or g.210585.CDS.483) and (g.210585.CDS.3054 or g.210585.CDS.3677 or g.210585.CDS.3524)) or g.210585.CDS.3869.
- 3-Oxohexadecanoyl-[acyl-carrier protein] + H+ + NADPH <-> R-3-hydroxypalmitoyl-[acyl-carrier protein] + NADP+ in the cytosol. 3-oxoacyl-[acyl-carrier-protein] reductase (n-C16:0) (EC 1.1.1.100, 2.3.1.-, 2.3.1.85), encoded by g.210585.CDS.3350 or g.210585.CDS.306 or g.210585.CDS.1110 or g.210585.CDS.3655 or g.210585.CDS.3167 or g.210585.CDS.4011 or g.210585.CDS.446.
- R-3-hydroxypalmitoyl-[acyl-carrier protein] -> H2O + trans-Hexadec-2-enoyl-[acyl-carrier protein] in the cytosol. 3-hydroxyacyl-[acyl-carrier-protein] dehydratase (n-C16:0) (EC 2.3.1.-, 2.3.1.85, 2.3.1.86), encoded by g.210585.CDS.3510 or g.210585.CDS.3564.
- H+ + Malonyl-[acyl-carrier protein] + cis-tetradec-7-enoyl-[acyl-carrier protein] (n-C14:1) -> 3-oxo-cis-palm-9-eoyl-[acyl-carrier protein] + acyl carrier protein + CO2 in the cytosol. 3-oxoacyl-[acyl-carrier-protein] synthase (n-C16:1) (EC 2.3.1.41), no gene assigned.
- H+ + Malonyl-[acyl-carrier protein] + Palmitoyl-ACP (n-C16:0ACP) -> 3-Oxooctadecanoyl-[acyl-carrier protein] + acyl carrier protein + CO2 in the cytosol. 3-oxoacyl-[acyl-carrier-protein] synthase (n-C18:0) (EC 2.3.1.41), encoded by (g.210585.CDS.3054 or g.210585.CDS.3677 or g.210585.CDS.3524) and (g.210585.CDS.483 or g.210585.CDS.4285 or g.210585.CDS.1418 or g.210585.CDS.615).
- 3-Oxooctadecanoyl-[acyl-carrier protein] + H+ + NADPH <-> (R)-3-Hydroxyoctadecanoyl-[acyl-carrier protein] + NADP+ in the cytosol. 3-oxoacyl-[acyl-carrier-protein] reductase (n-C18:0) (EC 1.1.1.100), encoded by g.210585.CDS.306 or g.210585.CDS.3350 or g.210585.CDS.1110 or g.210585.CDS.3655 or g.210585.CDS.3167 or g.210585.CDS.4011 or g.210585.CDS.446.
- (R)-3-Hydroxyoctadecanoyl-[acyl-carrier protein] -> H2O + trans-octadec-2-enoyl-[acyl-carrier protein] in the cytosol. 3-hydroxyacyl-[acyl-carrier-protein] dehydratase (n-C18:0) (EC 2.3.1.-, 4.2.1.-, 4.2.1.61), encoded by g.210585.CDS.3564 or g.210585.CDS.3510.
- H+ + cis-hexadec-9-enoyl-[acyl-carrier protein] (n-C16:1) + Malonyl-[acyl-carrier protein] -> 3-oxo-cis-vacc-11-enoyl-[acyl-carrier protein] + acyl carrier protein + CO2 in the cytosol. 3-oxoacyl-[acyl-carrier-protein] synthase (n-C18:1) (EC 2.3.1.179), no gene assigned.
- 2-methylpropionyl-ACP,isobutyryl-ACP + H+ + Malonyl-[acyl-carrier protein] -> 4-methyl-3-oxo-pentanoyl-ACP + acyl carrier protein + CO2 in the cytosol. 2-methylpropionyl-ACPmalonyl-[acyl-carrier-protein] C-acyltransferase (decarboxylating), encoded by (g.210585.CDS.3677 or g.210585.CDS.3524 or g.210585.CDS.3054) and (g.210585.CDS.483 or g.210585.CDS.4285 or g.210585.CDS.1418 or g.210585.CDS.615).
- 4-methyl-3-oxo-pentanoyl-ACP + H+ + NADPH <-> 4-methyl-3-hydroxy-pentanoyl-ACP + NADP+ in the cytosol. 4-methyl-3-oxo-pentanoyl-ACPNADP+ oxidoreductase, encoded by g.210585.CDS.3167 or g.210585.CDS.4011 or g.210585.CDS.446 or g.210585.CDS.306 or g.210585.CDS.3350 or g.210585.CDS.1110 or g.210585.CDS.3655.
- 4-methyl-3-hydroxy-pentanoyl-ACP -> 4-methyl-trans-pent-2-enoyl-ACP + H2O in the cytosol. 4-methyl-3-hydroxy-pentanoyl-ACP hydro-lyase, encoded by g.210585.CDS.3564 or g.210585.CDS.3510.
- 3-methylbutanoyl-ACP,isovaleryl-ACP + H+ + Malonyl-[acyl-carrier protein] -> 5-methyl-3-oxo-hexanoyl-ACP + acyl carrier protein + CO2 in the cytosol. 3-methylbutanoyl-ACPmalonyl-[acyl-carrier-protein] C-acyltransferase (decarboxylating), encoded by (g.210585.CDS.3054 or g.210585.CDS.3677 or g.210585.CDS.3524) and (g.210585.CDS.615 or g.210585.CDS.1418 or g.210585.CDS.483 or g.210585.CDS.4285).
- 5-methyl-3-oxo-hexanoyl-ACP + H+ + NADPH <-> 5-methyl-3-hydroxy-hexanoyl-ACP + NADP+ in the cytosol. 5-methyl-3-oxo-hexanoyl-ACPNADP+ oxidoreductase, encoded by g.210585.CDS.1110 or g.210585.CDS.3655 or g.210585.CDS.3350 or g.210585.CDS.306 or g.210585.CDS.446 or g.210585.CDS.3167 or g.210585.CDS.4011.
- 5-methyl-3-hydroxy-hexanoyl-ACP -> 5-methyl-trans-hex-2-enoyl-ACP + H2O in the cytosol. 5-methyl-3-hydroxy-hexanoyl-ACP hydro-lyase, encoded by g.210585.CDS.3564 or g.210585.CDS.3510.
- 5-methyl-trans-hex-2-enoyl-ACP + H+ + NADH -> 5-methyl-hexanoyl-ACP + NAD+ in the cytosol. 5-methyl-trans-hex-2-enoyl-ACPNAD+ oxidoreductase (A-specific), encoded by unknown gene.
- 5-methyl-hexanoyl-ACP + H+ + Malonyl-[acyl-carrier protein] -> 7-methyl-3-oxo-octanoyl-ACP + acyl carrier protein + CO2 in the cytosol. 5-methyl-hexanoyl-ACPmalonyl-[acyl-carrier-protein] C-acyltransferase (decarboxylating), encoded by (g.210585.CDS.4285 or g.210585.CDS.483 or g.210585.CDS.615 or g.210585.CDS.1418) and (g.210585.CDS.3054 or g.210585.CDS.3677 or g.210585.CDS.3524).
- 7-methyl-3-oxo-octanoyl-ACP + H+ + NADPH <-> 7-methyl-3-hydroxy-octanoyl-ACP + NADP+ in the cytosol. 7-methyl-3-oxo-octanoyl-ACPNADP+ oxidoreductase, encoded by g.210585.CDS.446 or g.210585.CDS.4011 or g.210585.CDS.3167 or g.210585.CDS.3655 or g.210585.CDS.1110 or g.210585.CDS.306 or g.210585.CDS.3350.
- 7-methyl-3-hydroxy-octanoyl-ACP -> 7-methyl-trans-oct-2-enoyl-ACP + H2O in the cytosol. 7-methyl-3-hydroxy-octanoyl-ACP hydro-lyase, encoded by g.210585.CDS.3510 or g.210585.CDS.3564.
- 7-methyl-trans-oct-2-enoyl-ACP + H+ + NADH -> 7-methyl-octanoyl-ACP + NAD+ in the cytosol. 7-methyl-trans-oct-2-enoyl-ACPNAD+ oxidoreductase (A-specific), encoded by unknown gene.
- 7-methyl-octanoyl-ACP + H+ + Malonyl-[acyl-carrier protein] -> 9-methyl-3-oxo-decanoyl-ACP + acyl carrier protein + CO2 in the cytosol. 7-methyl-octanoyl-ACPmalonyl-[acyl-carrier-protein] C-acyltransferase (decarboxylating), encoded by (g.210585.CDS.3677 or g.210585.CDS.3524 or g.210585.CDS.3054) and (g.210585.CDS.4285 or g.210585.CDS.483 or g.210585.CDS.615 or g.210585.CDS.1418).
- 9-methyl-3-oxo-decanoyl-ACP + H+ + NADPH <-> 9-methyl-3-hydroxy-decanoyl-ACP + NADP+ in the cytosol. 9-methyl-3-oxo-decanoyl-ACPNADP+ oxidoreductase, encoded by g.210585.CDS.1110 or g.210585.CDS.3655 or g.210585.CDS.3350 or g.210585.CDS.306 or g.210585.CDS.446 or g.210585.CDS.3167 or g.210585.CDS.4011.
- 9-methyl-3-hydroxy-decanoyl-ACP -> 9-methyl-trans-dec-2-enoyl-ACP + H2O in the cytosol. 9-methyl-3-hydroxy-decanoyl-ACP hydro-lyase, encoded by g.210585.CDS.3564 or g.210585.CDS.3510.
- 9-methyl-trans-dec-2-enoyl-ACP + H+ + NADH -> 9-methyl-decanoyl-ACP + NAD+ in the cytosol. 9-methyl-trans-dec-2-enoyl-ACPNAD+ oxidoreductase (A-specific), encoded by unknown gene.
- 9-methyl-decanoyl-ACP + H+ + Malonyl-[acyl-carrier protein] -> 11-methyl-3-oxo-dodecanoyl-ACP + acyl carrier protein + CO2 in the cytosol. 9-methyl-decanoyl-ACPmalonyl-[acyl-carrier-protein] C-acyltransferase (decarboxylating), encoded by (g.210585.CDS.3524 or g.210585.CDS.3677 or g.210585.CDS.3054) and (g.210585.CDS.483 or g.210585.CDS.4285 or g.210585.CDS.1418 or g.210585.CDS.615).
- 11-methyl-3-oxo-dodecanoyl-ACP + H+ + NADPH <-> 11-methyl-3-hydroxy-dodecanoyl-ACP + NADP+ in the cytosol. 11-methyl-3-oxo-dodecanoyl-ACPNADP+ oxidoreductase, encoded by g.210585.CDS.3350 or g.210585.CDS.306 or g.210585.CDS.1110 or g.210585.CDS.3655 or g.210585.CDS.3167 or g.210585.CDS.4011 or g.210585.CDS.446.
- 11-methyl-3-hydroxy-dodecanoyl-ACP -> 11-methyl-trans-dodec-2-enoyl-ACP + H2O in the cytosol. 11-methyl-3-hydroxy-dodecanoyl-ACP hydro-lyase, encoded by g.210585.CDS.3510 or g.210585.CDS.3564.
- 11-methyl-trans-dodec-2-enoyl-ACP + H+ + NADPH -> 11-methyl-dodecanoyl-ACP + NADP+ in the cytosol. 11mtddec2eACP[c][e]:nad[c]P+ oxidoreductase (A-specific), encoded by unknown gene.
- 2-methylbutanoyl-ACP,2-methylbutyryl-ACP + H+ + Malonyl-[acyl-carrier protein] -> 4-methyl-3-oxo-hexanoyl-ACP + acyl carrier protein + CO2 in the cytosol. 4-methyl-3-oxo-hexanoyl-ACPmalonyl-[acyl-carrier-protein] C-acyltransferase (decarboxylating), encoded by (g.210585.CDS.3677 or g.210585.CDS.3524 or g.210585.CDS.3054) and (g.210585.CDS.4285 or g.210585.CDS.483 or g.210585.CDS.1418 or g.210585.CDS.615).
- 4-methyl-3-oxo-hexanoyl-ACP + H+ + NADPH <-> 4-methyl-3-hydroxy-hexanoyl-ACP + NADP+ in the cytosol. 4-methyl-3-oxo-hexanoyl-ACPNADP+ oxidoreductase, encoded by g.210585.CDS.3167 or g.210585.CDS.4011 or g.210585.CDS.446 or g.210585.CDS.306 or g.210585.CDS.3350 or g.210585.CDS.1110 or g.210585.CDS.3655.